One subsystem of Path2Models BMID000000141433, a genome-scale metabolic model of Streptococcus suis (strain BM407): 17 reactions and 23 genes.
The model assigns no subsystems; reactions are grouped by the KEGG pathway of their KEGG reaction, so a group may be only a fragment of its pathway. Arrows are two-way because the pipeline did not curate directions.

1. D-fructose-1,6-bisphosphate D-glyceraldehyde-3-phosphate-lyase (glycerone-phosphate-forming), EC 4.1.2.13
   D-fructofuranose 1,6-bisphosphate(4-) ⇌ D-glyceraldehyde 3-phosphate + glycerone phosphate  (intracellular)
   Genes: SSUBM407_RS01640 or MetaCyc_GJD0_340_MONOMER

2. D-glyceraldehyde-3-phosphate:NAD+ oxidoreductase (phosphorylating), EC 1.2.1.12, 1.2.1.13, 1.2.1.59
   H(+) + NADH(2-) + 3-phosphonato-D-glyceroyl phosphate(4-) ⇌ D-glyceraldehyde 3-phosphate + NAD(+) + phosphate  (intracellular)
   Genes: gap or MetaCyc_GJD0_184_MONOMER

3. D-glyceraldehyde-3-phosphate aldose-ketose-isomerase, EC 5.3.1.1
   glycerone phosphate ⇌ D-glyceraldehyde 3-phosphate  (intracellular)
   Genes: tpiA or MetaCyc_GJD0_600_MONOMER

4. Sedoheptulose-7-phosphate:D-glyceraldehyde-3-phosphate glycolaldehyde transferase, EC 2.2.1.1
   sedoheptulose 7-phosphate(2-) + D-glyceraldehyde 3-phosphate ⇌ D-xylulose 5-phosphate(2-) + D-ribose 5-phosphate  (intracellular)
   Genes: SSUBM407_RS01015 or SSUBM407_RS01020 or tkt or MetaCyc_GJD0_211_MONOMER or MetaCyc_GJD0_212_MONOMER or MetaCyc_GJD0_1992_MONOMER

5. D-ribose-5-phosphate aldose-ketose-isomerase, EC 5.3.1.20, 5.3.1.6
   D-ribulose 5-phosphate(2-) ⇌ D-ribose 5-phosphate  (intracellular)
   Genes: rpiA or MetaCyc_GJD0_1424_MONOMER

6. D-Ribulose-5-phosphate 3-epimerase, EC 5.1.3.1
   D-xylulose 5-phosphate(2-) ⇌ D-ribulose 5-phosphate(2-)  (intracellular)
   Genes: rpe or MetaCyc_GJD0_1936_MONOMER

7. D-Fructose 6-phosphate:D-glyceraldehyde-3-phosphate glycolaldehyde transferase, EC 2.2.1.1
   D-xylulose 5-phosphate(2-) + D-erythrose 4-phosphate(2-) ⇌ D-glyceraldehyde 3-phosphate + beta-D-fructofuranose 6-phosphate(2-)  (intracellular)
   Genes: SSUBM407_RS01015 or SSUBM407_RS01020 or tkt or MetaCyc_GJD0_211_MONOMER or MetaCyc_GJD0_212_MONOMER or MetaCyc_GJD0_1992_MONOMER

8. D-glyceraldehyde-3-phosphate:NADP+ oxidoreductase (phosphorylating), EC 1.2.1.13, 1.2.1.59
   H(+) + 3-phosphonato-D-glyceroyl phosphate(4-) + NADPH ⇌ NADP(+) + D-glyceraldehyde 3-phosphate + phosphate  (intracellular)
   Genes: gap

9. D-Xylulose 5-phosphate D-glyceraldehyde-3-phosphate-lyase (adding phosphate; acetyl-phosphate-forming), EC 4.1.2.22, 4.1.2.9
   H2O + acetyl phosphate(2-) + D-glyceraldehyde 3-phosphate ⇌ D-xylulose 5-phosphate(2-) + phosphate  (intracellular)

10. D-Fructose-1,6-bisphosphate 1-phosphohydrolase, EC 3.1.3.11
   H2O + D-fructofuranose 1,6-bisphosphate(4-) ⇌ beta-D-fructofuranose 6-phosphate(2-) + phosphate  (intracellular)
   Genes: pfkA

11. (S)-malate:NAD+ oxidoreductase, EC 1.1.1.299, 1.1.1.37, 1.1.1.38
   H(+) + NADH(2-) + oxaloacetate ⇌ NAD(+) + (S)-malate  (intracellular)
   Genes: MetaCyc_GJD0_916_MONOMER

12. Sedoheptulose 1,7-bisphosphate D-glyceraldehyde-3-phosphate-lyase, EC 4.1.2.-, 4.1.2.13
   D-erythrose 4-phosphate(2-) + glycerone phosphate ⇌ sedoheptulose 1,7-bisphosphate(4-)  (intracellular)
   Genes: SSUBM407_RS01640

13. ATP:3-phospho-D-glycerate 1-phosphotransferase, EC 2.7.2.3
   3-phosphonato-D-glyceroyl phosphate(4-) + ADP ⇌ 3-phospho-D-glycerate + ATP  (intracellular)
   Genes: SSUBM407_RS00880 or MetaCyc_GJD0_185_MONOMER

14. L-Alanine:2-oxoglutarate aminotransferase, EC 2.6.1.2
   pyruvate + L-glutamate ⇌ 2-oxoglutarate + L-alanine zwitterion  (intracellular)
   Genes: SSUBM407_RS01705

15. L-Aspartate:2-oxoglutarate aminotransferase, EC 2.6.1.1
   oxaloacetate + L-glutamate ⇌ 2-oxoglutarate + L-aspartate(1-)  (intracellular)
   Genes: SSUBM407_RS01705 or MetaCyc_GJD0_1326_MONOMER

16. phosphate:oxaloacetate carboxy-lyase (adding phosphate;phosphoenolpyruvate-forming), EC 4.1.1.31
   H(+) + oxaloacetate + phosphate ⇌ CO(2) + H2O + phosphoenolpyruvate  (intracellular)
   Genes: ppc

17. ATP:oxaloacetate carboxy-lyase (transphosphorylating;phosphoenolpyruvate-forming), EC 4.1.1.49
   CO(2) + ADP + phosphoenolpyruvate ⇌ ATP + oxaloacetate  (intracellular)
   Genes: ppc

Genes: SSUBM407_RS01640, MetaCyc_GJD0_340_MONOMER, gap, MetaCyc_GJD0_184_MONOMER, tpiA, MetaCyc_GJD0_600_MONOMER, SSUBM407_RS00880, MetaCyc_GJD0_185_MONOMER, SSUBM407_RS01015, SSUBM407_RS01020, tkt, MetaCyc_GJD0_211_MONOMER, MetaCyc_GJD0_212_MONOMER, MetaCyc_GJD0_1992_MONOMER, rpiA, MetaCyc_GJD0_1424_MONOMER, rpe, MetaCyc_GJD0_1936_MONOMER, SSUBM407_RS01705, ppc, pfkA, MetaCyc_GJD0_1326_MONOMER, MetaCyc_GJD0_916_MONOMER

Subsystem: Carbon fixation in photosynthetic organisms